One subsystem of blankName (saracardoso/Metabolic_Models), a genome-scale metabolic model of Homo sapiens: 30 reactions and 13 genes.

reaction | equation | compartment | EC | gene rule | PMID
MAR07225 | H2O + heparan sulfate proteoglycan -> [protein]-L-serine + heparan sulfate, free chain | lysosome | 3.2.1.166 | HPSE2 or HPSE | -
MAR07226 | H2O + heparan sulfate, free chain -> H+ + heparan sulfate, degradation product 1 + sulfate | lysosome | 3.1.6.14 | GNS | -
MAR07227 | H2O + heparan sulfate, degradation product 1 -> H+ + heparan sulfate, degradation product 2 + sulfate | lysosome | 3.10.1.1 | SGSH | -
MAR07228 | acetyl-CoA [cytosol] + heparan sulfate, degradation product 2 [lysosome] -> CoA [cytosol] + H+ [lysosome] + heparan sulfate, degradation product 3 [lysosome] | several | 2.3.1.78 | HGSNAT | -
MAR07229 | H2O + heparan sulfate, degradation product 3 -> heparan sulfate, degradation product 4 + N-acetylglucosamine | lysosome | 3.2.1.50 | NAGLU | -
MAR07230 | H2O + heparan sulfate, degradation product 4 -> heparan sulfate, degradation product 5 + L-iduronic acid | lysosome | 3.2.1.76 | IDUA | -
MAR07231 | H2O + heparan sulfate, degradation product 5 -> H+ + heparan sulfate, degradation product 6 + sulfate | lysosome | 3.1.6.14 | GNS | -
MAR07232 | H2O + heparan sulfate, degradation product 6 -> H+ + heparan sulfate, degradation product 7 + sulfate | lysosome | 3.10.1.1 | SGSH | -
MAR07233 | acetyl-CoA [cytosol] + heparan sulfate, degradation product 7 [lysosome] -> CoA [cytosol] + H+ [lysosome] + heparan sulfate, degradation product 8 [lysosome] | several | 2.3.1.78 | HGSNAT | -
MAR07234 | H2O + heparan sulfate, degradation product 8 -> heparan sulfate, degradation product 9 + N-acetylglucosamine | lysosome | 3.2.1.50 | NAGLU | -
MAR07235 | H2O + heparan sulfate, degradation product 9 -> glucuronate + heparan sulfate, degradation product 10 | lysosome | 3.2.1.31 | KL or GUSB | -
MAR07236 | H2O + heparan sulfate, degradation product 10 -> H+ + heparan sulfate, degradation product 11 + sulfate | lysosome | - | - | -
MAR07237 | H2O + heparan sulfate, degradation product 11 -> H+ + heparan sulfate, degradation product 12 + sulfate | lysosome | 3.1.6.14 | GNS | -
MAR07238 | H2O + heparan sulfate, degradation product 12 -> H+ + heparan sulfate, degradation product 13 + sulfate | lysosome | 3.10.1.1 | SGSH | -
MAR07239 | acetyl-CoA [cytosol] + heparan sulfate, degradation product 13 [lysosome] -> CoA [cytosol] + H+ [lysosome] + heparan sulfate, degradation product 14 [lysosome] | several | 2.3.1.78 | HGSNAT | -
MAR07240 | H2O + heparan sulfate, degradation product 14 -> heparan sulfate, degradation product 15 + N-acetylglucosamine | lysosome | 3.2.1.50 | NAGLU | -
MAR07241 | H2O + heparan sulfate, degradation product 15 -> H+ + heparan sulfate, degradation product 16 + sulfate | lysosome | 3.1.6.13 | IDS | -
MAR07242 | H2O + heparan sulfate, degradation product 16 -> heparan sulfate, degradation product 17 + L-iduronic acid | lysosome | 3.2.1.76 | IDUA | -
MAR07243 | H2O + heparan sulfate, degradation product 17 -> H+ + heparan sulfate, degradation product 18 + sulfate | lysosome | - | - | -
MAR07244 | H2O + heparan sulfate, degradation product 18 -> H+ + heparan sulfate, degradation product 19 + sulfate | lysosome | 3.10.1.1 | SGSH | -
MAR07245 | acetyl-CoA [cytosol] + heparan sulfate, degradation product 19 [lysosome] -> CoA [cytosol] + H+ [lysosome] + heparan sulfate, degradation product 20 [lysosome] | several | 2.3.1.78 | HGSNAT | -
MAR07246 | H2O + heparan sulfate, degradation product 20 -> heparan sulfate, degradation product 21 + N-acetylglucosamine | lysosome | 3.2.1.50 | NAGLU | -
MAR07247 | H2O + heparan sulfate, degradation product 21 -> H+ + heparan sulfate, degradation product 22 + sulfate | lysosome | 3.1.6.13 | IDS | -
MAR07248 | H2O + heparan sulfate, degradation product 22 -> heparan sulfate, degradation product 23 + L-iduronic acid | lysosome | 3.2.1.76 | IDUA | -
MAR07249 | H2O + heparan sulfate, degradation product 23 -> H+ + heparan sulfate, degradation product 24 + sulfate | lysosome | - | - | -
MAR07250 | H2O + heparan sulfate, degradation product 24 -> heparan sulfate, degradation product 25 + N-acetylglucosamine | lysosome | 3.2.1.50 | NAGLU | -
MAR07251 | 3 H2O + heparan sulfate, degradation product 25 -> D-xylose + 2 galactose + glucuronate | lysosome | - | - | -
MAR07571 | H2O + hyaluronate -> glucuronate + hyaluronan degradation product 1 | lysosome | 3.2.1.31 | KL or GUSB | -
MAR07572 | H2O + hyaluronan degradation product 1 -> hyaluronan biosynthesis, precursor 1 + N-acetylglucosamine | lysosome | 3.2.1.52 | HEXB or HEXD or HEXA | -
MAR07573 | 2 H2O + hyaluronan biosynthesis, precursor 1 -> glucuronate + N-acetylglucosamine | lysosome | - | GUSB | -

Subsystem: Heparan sulfate degradation